Pathway: Glycine, serine and threonine metabolism - Burkholderia pseudomallei 668
KEGG pathway bpd00260
Organism: Burkholderia pseudomallei 668 (Prokaryotes > Bacteria > Betaproteobacteria > Burkholderia)
The steps and any description are KEGG's general ones. This genome's genes are matched to them by orthology.
Class: Metabolism > Amino acid metabolism

[Betaine degradation, bacteria, betaine => pyruvate (module M00975, complete in this genome)]
1. Betaine => N,N-Dimethylglycine. Betaine + NADH + H+ + Oxygen <=> N,N-Dimethylglycine + NAD+ + Formaldehyde + H2O (R13016, EC 1.14.13.251). Catalysed by glycine betaine monooxygenase A: BURPS668_A0835; glycine betaine monooxygenase B: BURPS668_A0836.
2. N,N-Dimethylglycine => Sarcosine. N,N-Dimethylglycine + 2 Oxidized ferredoxin + H2O <=> Sarcosine + Formaldehyde + 2 Reduced ferredoxin + 2 H+ (R13028, EC 1.5.7.3). Catalysed by N,N-dimethylglycine/sarcosine dehydrogenase: BURPS668_A0831; N,N-dimethylglycine/sarcosine dehydrogenase ferredoxin subunit: BURPS668_A0832; N,N-dimethylglycine/sarcosine catabolism electron transfer flavoprotein subunit alpha: BURPS668_A0833; N,N-dimethylglycine/sarcosine catabolism electron transfer flavoprotein subunit beta: BURPS668_A0834.
3. Sarcosine => Glycine. Sarcosine + H2O + Oxygen <=> Glycine + Formaldehyde + Hydrogen peroxide (R00610, EC 1.5.3.1). Catalysed by sarcosine oxidase, subunit alpha: BURPS668_A1952; sarcosine oxidase, subunit beta: BURPS668_A1954; sarcosine oxidase, subunit delta: BURPS668_A1953; sarcosine oxidase, subunit gamma: BURPS668_A1951. Alternatively: Sarcosine + Tetrahydrofolate + Oxygen <=> Glycine + 5,10-Methylenetetrahydrofolate + Hydrogen peroxide (R12967, EC 1.5.3.24). Catalysed by sarcosine oxidase, subunit alpha: BURPS668_A1952; sarcosine oxidase, subunit beta: BURPS668_A1954; sarcosine oxidase, subunit delta: BURPS668_A1953; sarcosine oxidase, subunit gamma: BURPS668_A1951. Alternatively: Sarcosine + 2 Oxidized ferredoxin + H2O <=> Glycine + Formaldehyde + 2 Reduced ferredoxin + 2 H+ (R13029, EC 1.5.7.3). Catalysed by N,N-dimethylglycine/sarcosine dehydrogenase: BURPS668_A0831; N,N-dimethylglycine/sarcosine dehydrogenase ferredoxin subunit: BURPS668_A0832; N,N-dimethylglycine/sarcosine catabolism electron transfer flavoprotein subunit alpha: BURPS668_A0833; N,N-dimethylglycine/sarcosine catabolism electron transfer flavoprotein subunit beta: BURPS668_A0834.
4. Glycine <=> L-Serine. 5,10-Methylenetetrahydrofolate + Glycine + H2O <=> Tetrahydrofolate + L-Serine (R00945, EC 2.1.2.1). Catalysed by glycine hydroxymethyltransferase: glyA_2 (BURPS668_A0828), glyA_1 (BURPS668_3196).
5. L-Serine => Pyruvate. L-Serine <=> Pyruvate + Ammonia (R00220, EC 4.3.1.17, 4.3.1.19). Catalysed by L-serine dehydratase: sdaA (BURPS668_A1955), sdaA (BURPS668_3931); threonine dehydratase: ilvA (BURPS668_A1809), ilvA (BURPS668_0662), BURPS668_2364.

[Threonine biosynthesis, aspartate => homoserine => threonine (module M00018, complete in this genome)]
1. L-Aspartate => 4-Phospho-L-aspartate. ATP + L-Aspartate <=> ADP + 4-Phospho-L-aspartate (R00480, EC 2.7.2.4). Catalysed by aspartate kinase: BURPS668_2540.
2. 4-Phospho-L-aspartate => L-Aspartate 4-semialdehyde. L-Aspartate 4-semialdehyde + Orthophosphate + NADP+ <=> 4-Phospho-L-aspartate + NADPH + H+ (R02291, EC 1.2.1.11). Catalysed by aspartate-semialdehyde dehydrogenase: asd (BURPS668_A2449).
3. L-Aspartate 4-semialdehyde <=> L-Homoserine. L-Homoserine + NAD+ <=> L-Aspartate 4-semialdehyde + NADH + H+ (R01773, EC 1.1.1.3). Catalysed by homoserine dehydrogenase: hom (BURPS668_2232). Alternatively: L-Homoserine + NADP+ <=> L-Aspartate 4-semialdehyde + NADPH + H+ (R01775, EC 1.1.1.3). Catalysed by homoserine dehydrogenase: hom.
4. L-Homoserine => O-Phospho-L-homoserine. ATP + L-Homoserine <=> ADP + O-Phospho-L-homoserine (R01771, EC 2.7.1.39). Catalysed by homoserine kinase type II: thrB (BURPS668_A2556).
5. O-Phospho-L-homoserine => L-Threonine. O-Phospho-L-homoserine + H2O <=> L-Threonine + Orthophosphate (R01466, EC 4.2.3.1). Catalysed by threonine synthase: thrC (BURPS668_2231).

[Serine biosynthesis, glycerate-3P => serine (module M00020, complete in this genome)]
1. 3-Phospho-D-glycerate <=> 3-Phosphonooxypyruvate. 3-Phospho-D-glycerate + NAD+ <=> 3-Phosphonooxypyruvate + NADH + H+ (R01513, EC 1.1.1.95). Catalysed by D-3-phosphoglycerate dehydrogenase / 2-oxoglutarate reductase: BURPS668_0143, serA (BURPS668_1338).
2. 3-Phosphonooxypyruvate <=> O-Phospho-L-serine. O-Phospho-L-serine + 2-Oxoglutarate <=> 3-Phosphonooxypyruvate + L-Glutamate (R04173, EC 2.6.1.52). Catalysed by phosphoserine aminotransferase: serC (BURPS668_2886), BURPS668_2512.
3. O-Phospho-L-serine => L-Serine. O-Phospho-L-serine + H2O <=> L-Serine + Orthophosphate (R00582, EC 3.1.3.3). Catalysed by phosphoserine phosphatase: serB (BURPS668_2157), BURPS668_A0196.

[Betaine biosynthesis, choline => betaine (module M00555, complete in this genome)]
1. Choline => Betaine aldehyde. Choline + Acceptor <=> Betaine aldehyde + Reduced acceptor (R01025, EC 1.1.99.1). Catalysed by choline dehydrogenase: betA (BURPS668_A1925).
2. Betaine aldehyde => Betaine. Betaine aldehyde + NAD+ + H2O <=> Betaine + NADH + 2 H+ (R02565, EC 1.2.1.8). Catalysed by betaine-aldehyde dehydrogenase: betB (BURPS668_A1924). Alternatively: Betaine aldehyde + NADP+ + H2O <=> Betaine + NADPH + 2 H+ (R02566, EC 1.2.1.8). Catalysed by betaine-aldehyde dehydrogenase: betB.

[Glycine cleavage system (module M00621, complete in this genome)]
1. Glycine + Lipoylprotein <=> [Protein]-S8-aminomethyldihydrolipoyllysine + CO2 (R03425, EC 1.4.4.2). Catalysed by glycine cleavage system P protein (glycine dehydrogenase): gcvP (BURPS668_3929).
2. [Protein]-S8-aminomethyldihydrolipoyllysine + Tetrahydrofolate <=> Dihydrolipoylprotein + 5,10-Methylenetetrahydrofolate + Ammonia (R04125, EC 2.1.2.10). Catalysed by glycine cleavage system T protein (aminomethyltransferase): gcvT (BURPS668_3926).
3. Dihydrolipoylprotein => Lipoylprotein. Dihydrolipoylprotein + NAD+ <=> Lipoylprotein + NADH + H+ (R03815, EC 1.8.1.4). Catalysed by dihydrolipoyl dehydrogenase: lpdA (BURPS668_1752), lpdA (BURPS668_2610), lpdA (BURPS668_A3190).
4. From the substrate of step 2: Glycine + Tetrahydrofolate => Ammonia + 5,10-Methylenetetrahydrofolate. Glycine + Tetrahydrofolate + NAD+ <=> 5,10-Methylenetetrahydrofolate + Ammonia + CO2 + NADH + H+ (R01221, EC 1.4.1.27). Catalysed by glycine cleavage system P protein (glycine dehydrogenase): gcvP; dihydrolipoyl dehydrogenase: lpdA; glycine cleavage system T protein (aminomethyltransferase): gcvT; glycine cleavage system H protein: gcvH (BURPS668_3927).

[Further reactions]
L-Aspartate 4-semialdehyde => L-2,4-Diaminobutanoate. L-Glutamate + L-Aspartate 4-semialdehyde <=> 2-Oxoglutarate + L-2,4-Diaminobutanoate (R06977, EC 2.6.1.76). Catalysed by diaminobutyrate-2-oxoglutarate transaminase: dat (BURPS668_0514), BURPS668_A2296.
L-Threonine <=> Glycine. L-Threonine <=> Glycine + Acetaldehyde (R00751, EC 4.1.2.48). Catalysed by threonine aldolase: BURPS668_2003, ltaE (BURPS668_A0430), BURPS668_2111.
Glycine <=> L-2-Amino-3-oxobutanoic acid. Acetyl-CoA + Glycine <=> CoA + L-2-Amino-3-oxobutanoic acid (R00371, EC 2.3.1.29). Catalysed by glycine C-acetyltransferase: kbl (BURPS668_A0005).
Glycine <=> L-Allothreonine. L-Allothreonine <=> Glycine + Acetaldehyde (R06171, EC 4.1.2.48). Catalysed by threonine aldolase: BURPS668_2003, ltaE, BURPS668_2111.
L-Allothreonine => L-2-Amino-3-oxobutanoic acid. L-Allothreonine + NADP+ <=> L-2-Amino-3-oxobutanoic acid + NADPH + H+ (R10851, EC 1.1.1.381). Catalysed by 3-hydroxy acid dehydrogenase / malonic semialdehyde reductase: BURPS668_3198.
L-Threonine => 2-Oxobutanoate. L-Threonine <=> 2-Oxobutanoate + Ammonia (R00996, EC 4.3.1.19). Catalysed by threonine dehydratase: ilvA, BURPS668_2364.
L-Threonine => L-2-Amino-3-oxobutanoic acid. L-Threonine + NAD+ <=> L-2-Amino-3-oxobutanoic acid + NADH + H+ (R01465, EC 1.1.1.103). Catalysed by threonine 3-dehydrogenase: tdh (BURPS668_A0006).
D-Serine <=> Pyruvate. D-Serine <=> Pyruvate + Ammonia (R00221, EC 4.3.1.18). Catalysed by D-serine dehydratase: BURPS668_0656, dsdA (BURPS668_A2980).
L-Serine => Phosphatidylserine. CDP-diacylglycerol + L-Serine <=> CMP + Phosphatidylserine (R01800, EC 2.7.8.8). Catalysed by CDP-diacylglycerol---serine O-phosphatidyltransferase: pssA (BURPS668_1278).
L-Serine => L-Tryptophan. L-Serine + Indoleglycerol phosphate <=> L-Tryptophan + D-Glyceraldehyde 3-phosphate + H2O (R02722, EC 4.2.1.20). Catalysed by tryptophan synthase alpha chain: trpA (BURPS668_A2443); tryptophan synthase beta chain: trpB (BURPS668_A2445).
D-Glycerate <=> Hydroxypyruvate. D-Glycerate + NAD+ <=> Hydroxypyruvate + NADH + H+ (R01388, EC 1.1.1.81). Catalysed by glyoxylate/hydroxypyruvate/2-ketogluconate reductase: tkrA (BURPS668_2094), BURPS668_2809; glyoxylate/hydroxypyruvate reductase: ghrA (BURPS668_0354).
D-Glycerate <=> Hydroxypyruvate. D-Glycerate + NADP+ <=> Hydroxypyruvate + NADPH + H+ (R01392, EC 1.1.1.79, 1.1.1.81). Catalysed by glyoxylate/hydroxypyruvate/2-ketogluconate reductase: tkrA, BURPS668_2809; glyoxylate/hydroxypyruvate reductase: ghrA.
D-Glycerate => 2-Phospho-D-glycerate. D-Glycerate + ATP <=> 2-Phospho-D-glycerate + ADP (R08572, EC 2.7.1.165). Catalysed by glycerate 2-kinase: glxK (BURPS668_A0262), glxK (BURPS668_2327).
2-Phospho-D-glycerate <=> 3-Phospho-D-glycerate (R01518, EC 5.4.2.11). Catalysed by 2,3-bisphosphoglycerate-dependent phosphoglycerate mutase: BURPS668_0478; 2,3-bisphosphoglycerate-dependent phosphoglycerate mutase: BURPS668_3369.

[Modules complete in this genome]
Serine biosynthesis, glycerate-3P => serine (M00020)
Threonine biosynthesis, aspartate => homoserine => threonine (M00018)
Betaine biosynthesis, choline => betaine (M00555)
Glycine cleavage system (M00621)
Betaine degradation, bacteria, betaine => pyruvate (M00975)
